Pathway: Carbon metabolism - Paracidovorax avenae
KEGG pathway aaa01200
Organism: Paracidovorax avenae (Prokaryotes > Bacteria > Betaproteobacteria > Paracidovorax)
Derived from the reference map by orthology, which does not show that the pathway is active here.
Class: Pathway map

Carbon metabolism is the most basic aspect of life. This map presents an overall view of central carbon metabolism, where the number of carbons is shown for each compound denoted by a circle, excluding a cofactor (CoA, CoM, THF, or THMPT) that is replaced by an asterisk. The map contains carbon utilization pathways of glycolysis (map00010), pentose phosphate pathway (map00030), and citrate cycle (map00020), and six known carbon fixation pathways (map00710 and map00720) as well as some pathways of methane metabolism (map00680). The six carbon fixation pathways are: (1) reductive pentose phosphate cycle (Calvin cycle) in plants and cyanobacteria that perform oxygenic photosynthesis, (2) reductive citrate cycle in photosynthetic green sulfur bacteria and some chemolithoautotrophs, (3) 3-hydroxypropionate bi-cycle in photosynthetic green nonsulfur bacteria, two variants of 4-hydroxybutyrate pathways in Crenarchaeota called (4) hydroxypropionate-hydroxybutyrate cycle and (5) dicarboxylate-hydroxybutyrate cycle, and (6) reductive acetyl-CoA pathway in methanogenic bacteria.

## Citrate cycle (TCA cycle, Krebs cycle) (module M00009, complete in this genome)
Step 1: Acetyl-CoA + Oxaloacetate <=> Citrate. Citrate + CoA <=> Acetyl-CoA + H2O + Oxaloacetate (R00351, EC 2.3.3.1, 2.3.3.5). Catalysed by citrate synthase: Acav_2098, Acav_2943, Acav_3395, Acav_4695; 2-methylcitrate synthase: Acav_2473.
Step 2: Citrate => Isocitrate. Citrate <=> cis-Aconitate + H2O (R01325, EC 4.2.1.3). Catalysed by aconitate hydratase: Acav_1161; aconitate hydratase 2 / 2-methylisocitrate dehydratase: Acav_2932. Then: Isocitrate <=> cis-Aconitate + H2O (R01900, EC 4.2.1.3). Catalysed by aconitate hydratase: Acav_1161; aconitate hydratase 2 / 2-methylisocitrate dehydratase: Acav_2932. Alternatively: Citrate <=> Isocitrate (R01324, EC 4.2.1.3). Catalysed by aconitate hydratase: Acav_1161; aconitate hydratase 2 / 2-methylisocitrate dehydratase: Acav_2932.
Step 3: Isocitrate => 2-Oxoglutarate. Isocitrate + NADP+ <=> Oxalosuccinate + NADPH + H+ (R01899, EC 1.1.1.42). Catalysed by isocitrate dehydrogenase: Acav_2637. Then: Oxalosuccinate <=> 2-Oxoglutarate + CO2 (R00268, EC 1.1.1.42). Catalysed by isocitrate dehydrogenase: Acav_2637. Alternatively: Isocitrate + NADP+ <=> 2-Oxoglutarate + CO2 + NADPH + H+ (R00267, EC 1.1.1.42). Catalysed by isocitrate dehydrogenase: Acav_2637.
Step 4: 2-Oxoglutarate + Enzyme N6-(lipoyl)lysine => [Dihydrolipoyllysine-residue succinyltransferase] S-succinyldihydrolipoyllysine. 2-Oxoglutarate + Thiamin diphosphate <=> 3-Carboxy-1-hydroxypropyl-ThPP + CO2 (R00621, EC 1.2.4.2). Catalysed by 2-oxoglutarate dehydrogenase E1 component: Acav_2000. Then: 3-Carboxy-1-hydroxypropyl-ThPP + Enzyme N6-(lipoyl)lysine <=> [Dihydrolipoyllysine-residue succinyltransferase] S-succinyldihydrolipoyllysine + Thiamin diphosphate (R03316, EC 1.2.4.2). Catalysed by 2-oxoglutarate dehydrogenase E1 component: Acav_2000. Alternatively: 2-Oxoglutarate + Enzyme N6-(lipoyl)lysine <=> [Dihydrolipoyllysine-residue succinyltransferase] S-succinyldihydrolipoyllysine + CO2 (R01700, EC 1.2.4.2). Catalysed by 2-oxoglutarate dehydrogenase E1 component: Acav_2000.
Step 5: [Dihydrolipoyllysine-residue succinyltransferase] S-succinyldihydrolipoyllysine => Succinyl-CoA + Enzyme N6-(dihydrolipoyl)lysine. Succinyl-CoA + Enzyme N6-(dihydrolipoyl)lysine <=> CoA + [Dihydrolipoyllysine-residue succinyltransferase] S-succinyldihydrolipoyllysine (R02570, EC 2.3.1.61). Catalysed by 2-oxoglutarate dehydrogenase E2 component (dihydrolipoamide succinyltransferase): Acav_2001.
Step 6: Enzyme N6-(dihydrolipoyl)lysine => Enzyme N6-(lipoyl)lysine. Enzyme N6-(dihydrolipoyl)lysine + NAD+ <=> Enzyme N6-(lipoyl)lysine + NADH + H+ (R07618, EC 1.8.1.4). Catalysed by dihydrolipoyl dehydrogenase: Acav_2002, Acav_2752, Acav_2783.
Step 7: Succinyl-CoA <=> Succinate. ATP + Succinate + CoA <=> ADP + Orthophosphate + Succinyl-CoA (R00405, EC 6.2.1.5). Catalysed by succinyl-CoA synthetase alpha subunit: Acav_4622; succinyl-CoA synthetase beta subunit: Acav_4623. Alternatively: Succinyl-CoA + Acetate <=> Acetyl-CoA + Succinate (R10343, EC 2.8.3.18). Catalysed by succinyl-CoA:acetate CoA-transferase: Acav_0130.
Step 8: Succinate <=> Fumarate. Quinone + Succinate <=> Hydroquinone + Fumarate (R02164, EC 1.3.5.1). Catalysed by succinate dehydrogenase flavoprotein subunit: Acav_2940; succinate dehydrogenase iron-sulfur subunit: Acav_2941; succinate dehydrogenase cytochrome b subunit: Acav_2938; succinate dehydrogenase membrane anchor subunit: Acav_2939.
Step 9: Fumarate <=> (S)-Malate. (S)-Malate <=> Fumarate + H2O (R01082, EC 4.2.1.2). Catalysed by fumarate hydratase, class I: Acav_1528; fumarate hydratase, class II: Acav_1530.
Step 10: (S)-Malate => Oxaloacetate. (S)-Malate + NAD+ <=> Oxaloacetate + NADH + H+ (R00342, EC 1.1.1.37). Catalysed by malate dehydrogenase: Acav_2936. Alternatively: (S)-Malate + Quinone <=> Oxaloacetate + Hydroquinone (R00361, EC 1.1.5.4). Catalysed by malate dehydrogenase (quinone): Acav_1179.

## Methylcitrate cycle (module M00982, complete in this genome)
Step 1: Oxaloacetate + Propanoyl-CoA <=> 2-Methylcitrate. 2-Methylcitrate + CoA <=> Propanoyl-CoA + Oxaloacetate + H2O (R00931, EC 2.3.3.5). Catalysed by 2-methylcitrate synthase: Acav_2473.
Step 2: 2-Methylcitrate => 2-Methyl-trans-aconitate. 2-Methylcitrate <=> 2-Methyl-trans-aconitate + H2O (R11263, EC 4.2.1.117). Catalysed by 2-methylcitrate dehydratase (2-methyl-trans-aconitate forming): Acav_2474.
Step 3: 2-Methyl-trans-aconitate <=> (Z)-But-2-ene-1,2,3-tricarboxylate (R11264, EC 5.3.3.-). Catalysed by 2-methylaconitate isomerase: Acav_2475.
Step 4: (Z)-But-2-ene-1,2,3-tricarboxylate <=> (2S,3R)-3-Hydroxybutane-1,2,3-tricarboxylate. (2S,3R)-3-Hydroxybutane-1,2,3-tricarboxylate <=> (Z)-But-2-ene-1,2,3-tricarboxylate + H2O (R04425, EC 4.2.1.99). Catalysed by aconitate hydratase 2 / 2-methylisocitrate dehydratase: Acav_2932; aconitate hydratase A / 2-methylisocitrate dehydratase: Acav_1161.
Step 5: (2S,3R)-3-Hydroxybutane-1,2,3-tricarboxylate <=> Succinate. (2S,3R)-3-Hydroxybutane-1,2,3-tricarboxylate <=> Pyruvate + Succinate (R00409, EC 4.1.3.30). Catalysed by isocitrate/methylisocitrate lyase: Acav_2379.
Step 6: Succinate <=> Fumarate. Reaction R02164 (Acav_2940, Acav_2941, Acav_2938, Acav_2939), as in step 8 of module M00009.
Step 7: Fumarate <=> (S)-Malate. Reaction R01082 (Acav_1528, Acav_1530), as in step 9 of module M00009.
Step 8: (S)-Malate => Oxaloacetate. Reaction R00342 (Acav_2936), as in step 10 of module M00009. Alternatively: Reaction R00361 (Acav_1179), as in step 10 of module M00009.

## Glycolysis, core module involving three-carbon compounds (module M00002, complete in this genome)
Step 1: Glycerone phosphate <=> D-Glyceraldehyde 3-phosphate. D-Glyceraldehyde 3-phosphate <=> Glycerone phosphate (R01015, EC 5.3.1.1). Catalysed by triosephosphate isomerase (TIM): Acav_1280.
Step 2: D-Glyceraldehyde 3-phosphate <=> 3-Phospho-D-glyceroyl phosphate. D-Glyceraldehyde 3-phosphate + Orthophosphate + NAD+ <=> 3-Phospho-D-glyceroyl phosphate + NADH + H+ (R01061, EC 1.2.1.12). Catalysed by glyceraldehyde 3-phosphate dehydrogenase (phosphorylating): Acav_4518.
Step 3: 3-Phospho-D-glyceroyl phosphate <=> 3-Phospho-D-glycerate. ATP + 3-Phospho-D-glycerate <=> ADP + 3-Phospho-D-glyceroyl phosphate (R01512, EC 2.7.2.3). Catalysed by phosphoglycerate kinase: Acav_4632.
Step 4: 3-Phospho-D-glycerate <=> 2-Phospho-D-glycerate. 2-Phospho-D-glycerate <=> 3-Phospho-D-glycerate (R01518, EC 5.4.2.11). Catalysed by 2,3-bisphosphoglycerate-dependent phosphoglycerate mutase: Acav_3766; 2,3-bisphosphoglycerate-dependent phosphoglycerate mutase: Acav_4115.
Step 5: 2-Phospho-D-glycerate <=> Phosphoenolpyruvate. 2-Phospho-D-glycerate <=> Phosphoenolpyruvate + H2O (R00658, EC 4.2.1.11). Catalysed by enolase 1/2/3: Acav_1341.
Step 6: Phosphoenolpyruvate => Pyruvate. ATP + Pyruvate <=> ADP + Phosphoenolpyruvate (R00200, EC 2.7.1.40). Catalysed by pyruvate kinase: Acav_4501.

## Pentose phosphate pathway, non-oxidative phase, fructose-6P => ribose-5P (module M00007, complete in this genome)
Step 1: D-Fructose 6-phosphate + D-Glyceraldehyde 3-phosphate <=> D-Erythrose 4-phosphate + D-Xylulose 5-phosphate (R01067, EC 2.2.1.1). Catalysed by transketolase: Acav_4515.
Step 2: D-Erythrose 4-phosphate + D-Fructose 6-phosphate <=> Sedoheptulose 7-phosphate + D-Glyceraldehyde 3-phosphate. Sedoheptulose 7-phosphate + D-Glyceraldehyde 3-phosphate <=> D-Erythrose 4-phosphate + D-Fructose 6-phosphate (R08575, EC 2.2.1.2). Catalysed by transaldolase: Acav_0900, Acav_0909.
Step 3: Sedoheptulose 7-phosphate + D-Glyceraldehyde 3-phosphate <=> D-Ribose 5-phosphate + D-Xylulose 5-phosphate (R01641, EC 2.2.1.1). Catalysed by transketolase: Acav_4515.
Step 4: D-Xylulose 5-phosphate <=> D-Ribulose 5-phosphate. D-Ribulose 5-phosphate <=> D-Xylulose 5-phosphate (R01529, EC 5.1.3.1). Catalysed by ribulose-phosphate 3-epimerase: Acav_0504.
Step 5: D-Ribulose 5-phosphate <=> D-Ribose 5-phosphate. D-Ribose 5-phosphate <=> D-Ribulose 5-phosphate (R01056, EC 5.3.1.6). Catalysed by ribose 5-phosphate isomerase A: Acav_2760.

## Glyoxylate cycle (module M00012, complete in this genome)
Step 1: Acetyl-CoA + Oxaloacetate <=> Citrate. Reaction R00351 (Acav_2098, Acav_2943, Acav_3395, Acav_4695, Acav_2473), as in step 1 of module M00009.
Step 2: Citrate => cis-Aconitate. Reaction R01325 (Acav_1161, Acav_2932), as in step 2 of module M00009.
Step 3: cis-Aconitate => Isocitrate. Reaction R01900 (Acav_1161, Acav_2932), as in step 2 of module M00009.
Step 4: Isocitrate => Glyoxylate. Isocitrate <=> Succinate + Glyoxylate (R00479, EC 4.1.3.1). Catalysed by isocitrate/methylisocitrate lyase: Acav_2379.
Step 5: Acetyl-CoA + Glyoxylate <=> (S)-Malate. (S)-Malate + CoA <=> Acetyl-CoA + H2O + Glyoxylate (R00472, EC 2.3.3.9). Catalysed by malate synthase: Acav_0469.
Step 6: (S)-Malate <=> Oxaloacetate. Reaction R00342 (Acav_2936), as in step 10 of module M00009.

## Glycine cleavage system (module M00621, complete in this genome)
Step 1: Glycine + Lipoylprotein <=> [Protein]-S8-aminomethyldihydrolipoyllysine + CO2 (R03425, EC 1.4.4.2). Catalysed by glycine cleavage system P protein (glycine dehydrogenase): Acav_2115.
Step 2: [Protein]-S8-aminomethyldihydrolipoyllysine + Tetrahydrofolate <=> Dihydrolipoylprotein + 5,10-Methylenetetrahydrofolate + Ammonia (R04125, EC 2.1.2.10). Catalysed by glycine cleavage system T protein (aminomethyltransferase): Acav_2117.
Step 3: Dihydrolipoylprotein => Lipoylprotein. Dihydrolipoylprotein + NAD+ <=> Lipoylprotein + NADH + H+ (R03815, EC 1.8.1.4). Catalysed by dihydrolipoyl dehydrogenase: Acav_2002, Acav_2752, Acav_2783.
Step 4: From the substrate of step 2: Glycine + Tetrahydrofolate => Ammonia + 5,10-Methylenetetrahydrofolate. Glycine + Tetrahydrofolate + NAD+ <=> 5,10-Methylenetetrahydrofolate + Ammonia + CO2 + NADH + H+ (R01221, EC 1.4.1.27). Catalysed by glycine cleavage system P protein (glycine dehydrogenase): Acav_2115; dihydrolipoyl dehydrogenase: Acav_2002, Acav_2752, Acav_2783; glycine cleavage system T protein (aminomethyltransferase): Acav_2117; glycine cleavage system H protein: Acav_2116.

## Serine biosynthesis, glycerate-3P => serine (module M00020, complete in this genome)
Step 1: 3-Phospho-D-glycerate => 3-Phosphonooxypyruvate. 3-Phospho-D-glycerate + NAD+ <=> 3-Phosphonooxypyruvate + NADH + H+ (R01513, EC 1.1.1.95). Catalysed by D-3-phosphoglycerate dehydrogenase / 2-oxoglutarate reductase: Acav_2100, Acav_2148, Acav_3568.
Step 2: 3-Phosphonooxypyruvate => O-Phospho-L-serine. O-Phospho-L-serine + 2-Oxoglutarate <=> 3-Phosphonooxypyruvate + L-Glutamate (R04173, EC 2.6.1.52). Catalysed by phosphoserine aminotransferase: Acav_1974.
Step 3: O-Phospho-L-serine => L-Serine. O-Phospho-L-serine + H2O <=> L-Serine + Orthophosphate (R00582, EC 3.1.3.3). Catalysed by phosphoserine phosphatase: Acav_1623.

## Cysteine biosynthesis, serine => cysteine (module M00021, complete in this genome)
Step 1: L-Serine => O-Acetyl-L-serine. L-Serine + Acetyl-CoA <=> O-Acetyl-L-serine + CoA (R00586, EC 2.3.1.30). Catalysed by serine O-acetyltransferase: Acav_3088.
Step 2: O-Acetyl-L-serine + Hydrogen sulfide => L-Cysteine. O-Acetyl-L-serine + Hydrogen sulfide <=> L-Cysteine + Acetate (R00897, EC 2.5.1.47). Catalysed by cysteine synthase: Acav_1306, Acav_2278, Acav_4198.

## Reductive pentose phosphate cycle (Calvin cycle) (module M00165, partly present)
Step 1: CO2 + D-Ribulose 1,5-bisphosphate => 3-Phospho-D-glycerate. Reaction R00024. No gene is listed for this step.
Step 2: 3-Phospho-D-glycerate <=> 3-Phospho-D-glyceroyl phosphate. Reaction R01512 (Acav_4632), as in step 3 of module M00002.
Step 3: 3-Phospho-D-glyceroyl phosphate <=> D-Glyceraldehyde 3-phosphate. Reaction R01061 (Acav_4518), as in step 2 of module M00002.
Step 4: D-Glyceraldehyde 3-phosphate <=> Glycerone phosphate. Reaction R01015 (Acav_1280), as in step 1 of module M00002.
Step 5: D-Glyceraldehyde 3-phosphate + Glycerone phosphate <=> D-Fructose 1,6-bisphosphate. D-Fructose 1,6-bisphosphate <=> Glycerone phosphate + D-Glyceraldehyde 3-phosphate (R01068, EC 4.1.2.13). Catalysed by fructose-bisphosphate aldolase, class II: Acav_4496.
Step 6: D-Fructose 1,6-bisphosphate => D-Fructose 6-phosphate. D-Fructose 1,6-bisphosphate + H2O <=> D-Fructose 6-phosphate + Orthophosphate (R00762, EC 3.1.3.11). Catalysed by fructose-1,6-bisphosphatase I: Acav_1781.
Step 7: D-Fructose 6-phosphate + D-Glyceraldehyde 3-phosphate <=> D-Erythrose 4-phosphate + D-Xylulose 5-phosphate. Reaction R01067 (Acav_4515), as in step 1 of module M00007.
Step 8: D-Erythrose 4-phosphate + Glycerone phosphate => Sedoheptulose 1,7-bisphosphate. Sedoheptulose 1,7-bisphosphate <=> Glycerone phosphate + D-Erythrose 4-phosphate (R01829, EC 4.1.2.13). Catalysed by fructose-bisphosphate aldolase, class II: Acav_4496.
Step 9: From the product of step 7: D-Erythrose 4-phosphate + D-Fructose 6-phosphate <=> Sedoheptulose 7-phosphate + D-Glyceraldehyde 3-phosphate. Reaction R08575 (Acav_0900, Acav_0909), as in step 2 of module M00007.
Step 10: From the product of step 8: Sedoheptulose 1,7-bisphosphate => Sedoheptulose 7-phosphate. Reaction R01845. No gene is listed for this step.
Step 11: Sedoheptulose 7-phosphate + D-Glyceraldehyde 3-phosphate <=> D-Ribose 5-phosphate + D-Xylulose 5-phosphate. Reaction R01641 (Acav_4515), as in step 3 of module M00007.
Step 12: D-Ribose 5-phosphate <=> D-Ribulose 5-phosphate. Reaction R01056 (Acav_2760), as in step 5 of module M00007.
Step 13: From the product of step 11: D-Xylulose 5-phosphate <=> D-Ribulose 5-phosphate. Reaction R01529 (Acav_0504), as in step 4 of module M00007.
Step 14: D-Ribulose 5-phosphate => D-Ribulose 1,5-bisphosphate. Reaction R01523. No gene is listed for this step.

## Glycolysis (Embden-Meyerhof pathway), glucose => pyruvate (module M00001, partly present)
Step 1: alpha-D-Glucose => alpha-D-Glucose 6-phosphate. ATP + alpha-D-Glucose <=> ADP + alpha-D-Glucose 6-phosphate (R01786, EC 2.7.1.2). Catalysed by glucokinase: Acav_4086.
Step 2: alpha-D-Glucose 6-phosphate <=> D-Fructose 6-phosphate (R13199, EC 5.3.1.9). Catalysed by glucose-6-phosphate isomerase: Acav_0901.
Step 3: D-Fructose 6-phosphate => D-Fructose 1,6-bisphosphate. Reaction R00756 or R05805. No gene is listed for this step.
Step 4: D-Fructose 1,6-bisphosphate <=> Glycerone phosphate + D-Glyceraldehyde 3-phosphate. Reaction R01068 (Acav_4496), as in step 5 of module M00165.
Step 5: Glycerone phosphate <=> D-Glyceraldehyde 3-phosphate. Reaction R01015 (Acav_1280), as in step 1 of module M00002.
Step 6: D-Glyceraldehyde 3-phosphate <=> 3-Phospho-D-glyceroyl phosphate. Reaction R01061 (Acav_4518), as in step 2 of module M00002.
Step 7: 3-Phospho-D-glyceroyl phosphate <=> 3-Phospho-D-glycerate. Reaction R01512 (Acav_4632), as in step 3 of module M00002.
Step 8: 3-Phospho-D-glycerate <=> 2-Phospho-D-glycerate. Reaction R01518 (Acav_3766, Acav_4115), as in step 4 of module M00002.
Step 9: 2-Phospho-D-glycerate <=> Phosphoenolpyruvate. Reaction R00658 (Acav_1341), as in step 5 of module M00002.
Step 10: Phosphoenolpyruvate => Pyruvate. Reaction R00200 (Acav_4501), as in step 6 of module M00002.

## Pentose phosphate pathway (Pentose phosphate cycle) (module M00004, partly present)
Step 1: beta-D-Glucose 6-phosphate => D-Glucono-1,5-lactone 6-phosphate. beta-D-Glucose 6-phosphate + NADP+ <=> D-Glucono-1,5-lactone 6-phosphate + NADPH + H+ (R02736, EC 1.1.1.363, 1.1.1.49). Catalysed by glucose-6-phosphate 1-dehydrogenase: Acav_0899. Alternatively: beta-D-Glucose 6-phosphate + NAD+ <=> D-Glucono-1,5-lactone 6-phosphate + NADH + H+ (R10907, EC 1.1.1.363). Catalysed by glucose-6-phosphate 1-dehydrogenase: Acav_0899.
Step 2: D-Glucono-1,5-lactone 6-phosphate => 6-Phospho-D-gluconate. Reaction R02035. No gene is listed for this step.
Step 3: 6-Phospho-D-gluconate => D-Ribulose 5-phosphate. Reaction R01528 or R10221. No gene is listed for this step.
Step 4: D-Ribulose 5-phosphate <=> D-Xylulose 5-phosphate. Reaction R01529 (Acav_0504), as in step 4 of module M00007.
Step 5: From the product of step 3: D-Ribulose 5-phosphate <=> D-Ribose 5-phosphate. Reaction R01056 (Acav_2760), as in step 5 of module M00007.
Step 6: D-Ribose 5-phosphate + D-Xylulose 5-phosphate <=> Sedoheptulose 7-phosphate + D-Glyceraldehyde 3-phosphate. Reaction R01641 (Acav_4515), as in step 3 of module M00007.
Step 7: Sedoheptulose 7-phosphate + D-Glyceraldehyde 3-phosphate <=> D-Erythrose 4-phosphate + D-Fructose 6-phosphate. Reaction R08575 (Acav_0900, Acav_0909), as in step 2 of module M00007.
Step 8: D-Erythrose 4-phosphate + D-Xylulose 5-phosphate <=> D-Fructose 6-phosphate + D-Glyceraldehyde 3-phosphate. Reaction R01067 (Acav_4515), as in step 1 of module M00007.
Step 9: D-Fructose 6-phosphate <=> alpha-D-Glucose 6-phosphate. Reaction R13199 (Acav_0901), as in step 2 of module M00001.
Step 10: alpha-D-Glucose 6-phosphate <=> beta-D-Glucose 6-phosphate (R02739, EC 5.3.1.9). Catalysed by glucose-6-phosphate isomerase: Acav_0901.

## Formaldehyde assimilation, serine pathway (module M00346, partly present)
Step 1: Glycine => L-Serine. 5,10-Methylenetetrahydrofolate + Glycine + H2O <=> Tetrahydrofolate + L-Serine (R00945, EC 2.1.2.1). Catalysed by glycine hydroxymethyltransferase: Acav_2305.
Step 2: L-Serine => Hydroxypyruvate. Reaction R00588. No gene is listed for this step.
Step 3: Hydroxypyruvate => D-Glycerate. Reaction R01388. No gene is listed for this step.
Step 4: D-Glycerate => 2-Phospho-D-glycerate. D-Glycerate + ATP <=> 2-Phospho-D-glycerate + ADP (R08572, EC 2.7.1.165). Catalysed by glycerate 2-kinase: Acav_1110.
Step 5: 2-Phospho-D-glycerate <=> Phosphoenolpyruvate. Reaction R00658 (Acav_1341), as in step 5 of module M00002.
Step 6: Phosphoenolpyruvate => Oxaloacetate. Orthophosphate + Oxaloacetate <=> H2O + Phosphoenolpyruvate + CO2 (R00345, EC 4.1.1.31). Catalysed by phosphoenolpyruvate carboxylase: Acav_3162.
Step 7: Oxaloacetate <=> (S)-Malate. Reaction R00342 (Acav_2936), as in step 10 of module M00009.
Step 8: (S)-Malate => L-Malyl-CoA. Reaction R01256. No gene is listed for this step.
Step 9: L-Malyl-CoA <=> Glyoxylate. Reaction R00473. No gene is listed for this step.
Step 10: Glyoxylate => Glycine. Reaction R00588. No gene is listed for this step.

## Semi-phosphorylative Entner-Doudoroff pathway, gluconate => glycerate-3P (module M00308, partly present)
Step 1: D-Gluconic acid => 2-Dehydro-3-deoxy-D-gluconate. Reaction R01538. No gene is listed for this step.
Step 2: 2-Dehydro-3-deoxy-D-gluconate => 2-Dehydro-3-deoxy-6-phospho-D-gluconate. ATP + 2-Dehydro-3-deoxy-D-gluconate <=> ADP + 2-Dehydro-3-deoxy-6-phospho-D-gluconate (R01541, EC 2.7.1.45). Catalysed by 2-dehydro-3-deoxygluconokinase: Acav_1653.
Step 3: 2-Dehydro-3-deoxy-6-phospho-D-gluconate <=> D-Glyceraldehyde 3-phosphate + Pyruvate (R05605, EC 4.1.2.14). Catalysed by 2-dehydro-3-deoxyphosphogluconate aldolase / (4S)-4-hydroxy-2-oxoglutarate aldolase: Acav_2468.
Step 4: D-Glyceraldehyde 3-phosphate <=> 3-Phospho-D-glyceroyl phosphate. Reaction R01061 (Acav_4518), as in step 2 of module M00002.
Step 5: 3-Phospho-D-glyceroyl phosphate <=> 3-Phospho-D-glycerate. Reaction R01512 (Acav_4632), as in step 3 of module M00002.

## Propanoyl-CoA metabolism, propanoyl-CoA => succinyl-CoA (module M00741, partly present)
Step 1: Propanoyl-CoA => (S)-Methylmalonyl-CoA. ATP + Propanoyl-CoA + HCO3- <=> ADP + Orthophosphate + (S)-Methylmalonyl-CoA (R01859, EC 6.4.1.3). Catalysed by propionyl-CoA carboxylase alpha subunit: Acav_2701; propionyl-CoA carboxylase beta subunit: Acav_2706; acetyl-CoA/propionyl-CoA/long-chain acyl-CoA carboxylase, biotin carboxylase, biotin carboxyl carrier protein: Acav_3400.
Step 2: (S)-Methylmalonyl-CoA => (R)-Methylmalonyl-CoA. Reaction R02765. No gene is listed for this step.
Step 3: (R)-Methylmalonyl-CoA <=> Succinyl-CoA (R00833, EC 5.4.99.2). Catalysed by methylmalonyl-CoA mutase: Acav_2709.

## Further reactions
Acetyl-CoA => Malonyl-CoA. ATP + Acetyl-CoA + HCO3- <=> ADP + Orthophosphate + Malonyl-CoA (R00742, EC 6.4.1.2). Catalysed by acetyl-CoA carboxylase, biotin carboxylase subunit: Acav_0790; acetyl-CoA carboxylase carboxyl transferase subunit alpha: Acav_2808; acetyl-CoA carboxylase carboxyl transferase subunit beta: Acav_1228; acetyl-CoA carboxylase biotin carboxyl carrier protein: Acav_0788; acetyl-CoA/propionyl-CoA/long-chain acyl-CoA carboxylase, biotin carboxylase, biotin carboxyl carrier protein: Acav_3400.
(S)-3-Hydroxybutanoyl-CoA <=> Acetoacetyl-CoA. (S)-3-Hydroxybutanoyl-CoA + NAD+ <=> Acetoacetyl-CoA + NADH + H+ (R01975, EC 1.1.1.35). Catalysed by 3-hydroxyacyl-CoA dehydrogenase: Acav_2362, Acav_4002, Acav_4215.
Acetoacetyl-CoA <=> Acetyl-CoA. 2 Acetyl-CoA <=> CoA + Acetoacetyl-CoA (R00238, EC 2.3.1.9). Catalysed by acetyl-CoA C-acetyltransferase: Acav_0041, Acav_2363, Acav_2734, Acav_4265.
Pyruvate => Phosphoenolpyruvate. ATP + Pyruvate + H2O <=> AMP + Phosphoenolpyruvate + Orthophosphate (R00199, EC 2.7.9.2). Catalysed by pyruvate, water dikinase: Acav_1417.
Acetoacetyl-CoA <=> (R)-3-Hydroxybutanoyl-CoA. (R)-3-Hydroxybutanoyl-CoA + NADP+ <=> Acetoacetyl-CoA + NADPH + H+ (R01977, EC 1.1.1.36). Catalysed by acetoacetyl-CoA reductase: Acav_2733.
Hydrogen peroxide => Oxygen. 2 Hydrogen peroxide <=> Oxygen + 2 H2O (R00009, EC 1.11.1.6). Catalysed by catalase: Acav_2135, Acav_3894.
Acetate => Acetyl-CoA. ATP + Acetate + CoA <=> AMP + Diphosphate + Acetyl-CoA (R00235, EC 6.2.1.1). Catalysed by acetyl-CoA synthetase: Acav_1539, Acav_2427.
10-Formyltetrahydrofolate => 5,10-Methenyltetrahydrofolate. 5,10-Methenyltetrahydrofolate + H2O <=> 10-Formyltetrahydrofolate + H+ (R01655, EC 3.5.4.9). Catalysed by methylenetetrahydrofolate dehydrogenase (NADP+) / methenyltetrahydrofolate cyclohydrolase: Acav_2757.
5,10-Methenyltetrahydrofolate => 5,10-Methylenetetrahydrofolate. 5,10-Methylenetetrahydrofolate + NADP+ <=> 5,10-Methenyltetrahydrofolate + NADPH (R01220, EC 1.5.1.5). Catalysed by methylenetetrahydrofolate dehydrogenase (NADP+) / methenyltetrahydrofolate cyclohydrolase: Acav_2757.
5,10-Methylenetetrahydrofolate => 5-Methyltetrahydrofolate. 5-Methyltetrahydrofolate + NAD+ <=> 5,10-Methylenetetrahydrofolate + NADH + H+ (R07168, EC 1.5.1.54). Catalysed by methylenetetrahydrofolate reductase (NADH): Acav_3974.
Propanoyl-CoA => Propenoyl-CoA. Electron-transferring flavoprotein + Propanoyl-CoA <=> Reduced electron-transferring flavoprotein + Propenoyl-CoA (R04432, EC 1.3.8.1). Catalysed by butyryl-CoA dehydrogenase: Acav_4262.
3-Oxopropanoate => Acetyl-CoA. 3-Oxopropanoate + CoA + NAD+ <=> Acetyl-CoA + CO2 + NADH + H+ (R00705, EC 1.2.1.18, 1.2.1.27). Catalysed by malonate-semialdehyde dehydrogenase (acetylating) / methylmalonate-semialdehyde dehydrogenase: Acav_2599, Acav_4735.
3-Oxopropanoate => Acetyl-CoA. 3-Oxopropanoate + CoA + NADP+ <=> Acetyl-CoA + CO2 + NADPH + H+ (R00706, EC 1.2.1.18). Catalysed by malonate-semialdehyde dehydrogenase (acetylating) / methylmalonate-semialdehyde dehydrogenase: Acav_2599, Acav_4735.
6-Phospho-D-gluconate => 2-Dehydro-3-deoxy-6-phospho-D-gluconate. 6-Phospho-D-gluconate <=> 2-Dehydro-3-deoxy-6-phospho-D-gluconate + H2O (R02036, EC 4.2.1.12). Catalysed by phosphogluconate dehydratase: Acav_2467.
(S)-Malate <=> Pyruvate + CO2. (S)-Malate + NADP+ <=> Pyruvate + CO2 + NADPH + H+ (R00216, EC 1.1.1.40). Catalysed by malate dehydrogenase (oxaloacetate-decarboxylating)(NADP+): Acav_1078, Acav_4748.
D-Ribose 5-phosphate <=> 5-Phospho-alpha-D-ribose 1-diphosphate. ATP + D-Ribose 5-phosphate <=> AMP + 5-Phospho-alpha-D-ribose 1-diphosphate (R01049, EC 2.7.6.1). Catalysed by ribose-phosphate pyrophosphokinase: Acav_3525.
2-Oxoglutarate <=> L-Glutamate. L-Glutamate + NADP+ + H2O <=> 2-Oxoglutarate + Ammonia + NADPH + H+ (R00248, EC 1.4.1.3). Catalysed by glutamate dehydrogenase (NAD(P)+): Acav_0224.
Pyruvate => Acetyl-CoA. Pyruvate + CoA + NAD+ <=> Acetyl-CoA + CO2 + NADH + H+ (R00209, EC 1.2.1.104). Catalysed by pyruvate dehydrogenase E1 component: Acav_2754, Acav_2823; dihydrolipoyl dehydrogenase: Acav_2002, Acav_2752, Acav_2783; pyruvate dehydrogenase E2 component (dihydrolipoyllysine-residue acetyltransferase): Acav_2753.
Succinate semialdehyde <=> 4-Hydroxybutanoic acid. 4-Hydroxybutanoic acid + NAD+ <=> Succinate semialdehyde + NADH + H+ (R01644, EC 1.1.1.61). Catalysed by 4-hydroxybutyrate dehydrogenase: Acav_1813.
Butanoyl-CoA => Crotonoyl-CoA. Butanoyl-CoA + FAD <=> FADH2 + Crotonoyl-CoA (R01175, EC 1.3.8.1). Catalysed by butyryl-CoA dehydrogenase: Acav_4262.
(S)-3-Hydroxybutanoyl-CoA <=> Acetoacetyl-CoA. (S)-3-Hydroxybutanoyl-CoA + NADP+ <=> Acetoacetyl-CoA + NADPH + H+ (R01976, EC 1.1.1.157). Catalysed by 3-hydroxybutyryl-CoA dehydrogenase: Acav_2209, Acav_4164.
2-Oxoglutarate => Succinyl-CoA. 2-Oxoglutarate + CoA + NAD+ <=> Succinyl-CoA + CO2 + NADH + H+ (R08549, EC 1.2.1.105). Catalysed by 2-oxoglutarate dehydrogenase E1 component: Acav_2000; dihydrolipoyl dehydrogenase: Acav_2002, Acav_2752, Acav_2783; 2-oxoglutarate dehydrogenase E2 component (dihydrolipoamide succinyltransferase): Acav_2001.
alpha-D-Glucose 6-phosphate <=> beta-D-Fructose 6-phosphate (R02740, EC 5.3.1.9). Catalysed by glucose-6-phosphate isomerase: Acav_0901.
L-Serine => Ammonia + Pyruvate. L-Serine <=> Pyruvate + Ammonia (R00220, EC 4.3.1.17, 4.3.1.19). Catalysed by L-serine dehydratase: Acav_0362; threonine dehydratase: Acav_0177, Acav_0881, Acav_3709, Acav_4335.
D-Gluconic acid => 6-Phospho-D-gluconate. ATP + D-Gluconic acid <=> ADP + 6-Phospho-D-gluconate (R01737, EC 2.7.1.12). Catalysed by gluconokinase: Acav_2463.
Formaldehyde => Formate. S-Formylglutathione + H2O <=> Formate + Glutathione (R00527, EC 3.1.2.12). Catalysed by S-formylglutathione hydrolase: Acav_2948.
Formaldehyde => Formate. S-(Hydroxymethyl)glutathione + NAD+ <=> S-Formylglutathione + NADH + H+ (R06983, EC 1.1.1.284). Catalysed by S-(hydroxymethyl)glutathione dehydrogenase / alcohol dehydrogenase: Acav_2947.
Formamide => Formate + Ammonia. Formamide + H2O <=> Formate + Ammonia (R00524, EC 3.5.1.49). Catalysed by formamidase: Acav_0240.
Links beta-D-Glucose and D-Glucono-1,5-lactone. beta-D-Glucose + NAD+ <=> D-Glucono-1,5-lactone + NADH + H+ (R01520, EC 1.1.1.47). Catalysed by glucose 1-dehydrogenase: Acav_1071.
D-Glucono-1,5-lactone => D-Gluconic acid. D-Glucono-1,5-lactone + H2O <=> D-Gluconic acid (R01519, EC 3.1.1.17). Catalysed by gluconolactonase: Acav_1615, Acav_2152, Acav_2607, Acav_4662.
Links beta-D-Glucose and D-Glucono-1,5-lactone. beta-D-Glucose + NADP+ <=> D-Glucono-1,5-lactone + NADPH + H+ (R01521, EC 1.1.1.47). Catalysed by glucose 1-dehydrogenase: Acav_1071.

## Modules complete in this genome
Serine biosynthesis, glycerate-3P => serine (M00020)
Cysteine biosynthesis, serine => cysteine (M00021)
Citrate cycle, first carbon oxidation, oxaloacetate => 2-oxoglutarate (M00010)
Citrate cycle, second carbon oxidation, 2-oxoglutarate => oxaloacetate (M00011)
Glyoxylate cycle (M00012)
Glycolysis, core module involving three-carbon compounds (M00002)
PRPP biosynthesis, ribose-5P => PRPP (M00005)
Pentose phosphate pathway, non-oxidative phase, fructose-6P => ribose-5P (M00007)
Citrate cycle (TCA cycle, Krebs cycle) (M00009)
Glycine cleavage system (M00621)
CAM (Crassulacean acid metabolism), dark (M00168)
Pyruvate oxidation, pyruvate => acetyl-CoA (M00307)
Methylcitrate cycle (M00982)
